Vitamin B2 metabolism in Klebsiella pneumoniae subsp pneumoniae KPNIH2
Subsystem of AGORA2 Klebsiella pneumoniae subsp pneumoniae KPNIH2, a genome-scale metabolic model of Klebsiella pneumoniae subsp pneumoniae KPNIH2, version 2.01. It holds 16 reactions and 23 genes.
Reactions are grouped by the subsystem they have in other AGORA2 strains.

1. 3,4-Dihydroxy-2-butanone-4-phosphate synthase, EC 4.1.99.12
   D-ribulose 5-phosphate(2-) → 3,4-dihydroxy-2-butanone 4-phosphate + Formate + H+  (cytoplasm)
   Genes: 1087441.3."3928_6.peg or 1087441.3.688_6".peg

2. riboflavin synthase, EC 2.5.1.9
   4-(1-D-Ribitylamino)-5-aminouracil + 3,4-dihydroxy-2-butanone 4-phosphate → 6,7-Dimethyl-8-(1-D-ribityl)lumazine + 2 H2O + phosphate  (cytoplasm)
   Genes: 1087441.3.1105_8.peg

3. riboflavin synthase, EC 2.5.1.9
   2 6,7-Dimethyl-8-(1-D-ribityl)lumazine → 4-(1-D-Ribitylamino)-5-aminouracil + Riboflavin  (cytoplasm)
   Genes: 1087441.3.4243_10.peg

4. CTP:riboflavin 5-phosphotransferase
   CTP + Riboflavin ⇌ CDP + FMN + H+  (cytoplasm)
   Genes: WP_002917950.1

5. Acid Phosphatase (FMN), EC 3.1.3.2
   FMN + H2O → phosphate + Riboflavin  (cytoplasm)
   Genes: WP_002895889.1 or WP_004151530.1

6. Riboflavin Kinase, EC 2.7.1.26
   ATP + Riboflavin → ADP + FMN + H+  (cytoplasm)
   Genes: 1087441.3.2645_17_19.peg

7. FMN Adenylyltransferase, EC 2.7.7.2
   ATP + FMN + H+ → FAD + Diphosphate  (cytoplasm)
   Genes: 1087441.3.2645_17_19.peg

8. FMN reductase, EC 1.5.1.29
   FMN + H+ + NADH → Reduced FMN + NAD+  (cytoplasm)
   Genes: WP_002898812.1 or KPNIH2_RS21505

9. diaminohydroxyphosphoribosylaminopryrimidine deaminase (25drapp), EC 3.5.4.26
   2,5-Diamino-6-(ribosylamino)-4-(3H)-pyrimidinone 5-phosphate + H2O + H+ → 5-Amino-6-(5-phosphoribosylamino)uracil + Ammonium  (cytoplasm)
   Genes: 1087441.3.1106_2_5.peg

10. 5-amino-6-(5-phosphoribosylamino)uracil reductase, EC 1.1.1.193
   5-Amino-6-(5-phosphoribosylamino)uracil + H+ + NADPH → 5-Amino-6-(5-phosphoribitylamino)uracil + NADP+  (cytoplasm)
   Genes: 1087441.3.1106_2_5.peg

11. pyrimidine phosphatase, EC 3.1.3.-
   5-Amino-6-(5-phosphoribitylamino)uracil + H2O → 4-(1-D-Ribitylamino)-5-aminouracil + phosphate  (cytoplasm)
   Genes: WP_002911505.1

12. Ferroxidase, EC 1.16.3.1
   4 Fe2+ + 4 H+ + O2 → 4 Fe3+ + 2 H2O  (cytoplasm)
   Genes: KPNIH2_RS25990

13. GTP cyclohydrolase II, EC 3.5.4.25
   GTP + 3 H2O → 2,5-Diamino-6-hydroxy-4-(5-phosphoribosylamino)-pyrimidine + Formate + 2 H+ + Diphosphate  (cytoplasm)
   Genes: 1087441.3.3928_6.peg

14. diaminohydroxyphosphoribosylaminopyrimidine deaminase, EC 3.5.4.26
   2,5-Diamino-6-hydroxy-4-(5-phosphoribosylamino)-pyrimidine + H2O + H+ → 5-Amino-6-(5-phosphoribosylamino)uracil + Ammonium  (cytoplasm)
   Genes: (KPNIH2_RS22285 and (KPNIH2_RS22285 or WP_004152032.1)) or WP_002905525.1 or KPNIH2_RS09185

15. GTP diphosphokinase, EC 2.7.6.5
   ATP + GTP → AMP + Guanosine 3-diphosphate 5-triphosphate + H+  (cytoplasm)
   Genes: KPNIH2_RS13765 or KPNIH2_RS17245

16. 5-Nucleotidase (dTMP), EC 3.1.3.35, 3.1.3.5, 3.1.3.89
   H2O + NMN → phosphate + N-Ribosylnicotinamide  (cytoplasm)
   Genes: KPNIH2_RS22760 or KPNIH2_RS09515 or KPNIH2_RS11880

Genes: WP_002895889.1, WP_004151530.1, 1087441.3.1106_2_5.peg, 1087441.3."3928_6.peg, 1087441.3.688_6".peg, KPNIH2_RS22285, WP_004152032.1, WP_002905525.1, KPNIH2_RS09185, KPNIH2_RS25990, 1087441.3.2645_17_19.peg, WP_002898812.1, KPNIH2_RS21505, 1087441.3.3928_6.peg, KPNIH2_RS13765, KPNIH2_RS17245, KPNIH2_RS22760, KPNIH2_RS09515, KPNIH2_RS11880, WP_002911505.1, WP_002917950.1, 1087441.3.1105_8.peg, 1087441.3.4243_10.peg